Nucleotide excision repair - Achromobacter sp. PD1
KEGG pathway acpd03420
Organism: Achromobacter sp. PD1 (Prokaryotes > Bacteria > Betaproteobacteria > Achromobacter)
Derived from the reference map by orthology, which does not show that the pathway is active here.
Only part of this genome's gene assignments is listed here.
Class: Genetic Information Processing > Replication and repair

[Genes]
* polA (ACM1PE_04820): DNA polymerase I [K02335; EC 2.7.7.7]
* uvrB (ACM1PE_15895): excinuclease ABC subunit B [K03702]
